Zymomonas mobilis subsp. mobilis ZM4 (ModelSEED/ProjectNotebooks): Folate biosynthesis
Organism: Zymomonas mobilis subsp. mobilis ZM4 = ATCC 31821
13 reactions and 11 genes.
The model file names no subsystems; reactions are grouped by the subsystem or pathway that their identifiers have in BiGG, VMH, KEGG or MetaCyc, so a group may be only a fragment of its pathway.

1. GTP 7,8-8,9-dihydrolase (rxn00302), EC 3.5.4.16
   GTP + H2O => Formamidopyrimidine nucleoside triphosphate  (cytosol)
   Genes: peg_422

2. Formamidopyrimidine nucleoside triphosphate 7,8-8,9-dihydrolase (rxn03419), EC 3.5.4.16
   Formamidopyrimidine nucleoside triphosphate + H2O <=> 2,5-Diaminopyrimidine nucleoside triphosphate + H+ + Formate  (cytosol)
   Genes: peg_422

3. GTP 7,8-8,9-dihydrolase (rxn03421), EC 3.5.4.16
   2,5-Diaminopyrimidine nucleoside triphosphate <=> 2,5-Diamino-6-(5'-triphosphoryl-3',4'-trihydroxy-2'-oxopentyl)- amino-4-oxopyrimidine  (cytosol)
   Genes: peg_422

4. 2-Amino-4-hydroxy-6-(erythro-1,2,3-trihydroxypropyl) (rxn03174), EC 3.5.4.16
   2,5-Diamino-6-(5'-triphosphoryl-3',4'-trihydroxy-2'-oxopentyl)- amino-4-oxopyrimidine => 7,8-Dihydroneopterin 3'-triphosphate + H2O  (cytosol)
   Genes: peg_422

5. 2-Amino-4-hydroxy-6-(erythro-1,2,3-trihydroxypropyl) (rxn03167), EC 3.1.3.1
   7,8-Dihydroneopterin 3'-triphosphate + 3 H2O => 3 H+ + 3 Phosphate + Dihydroneopterin  (cytosol)
   Genes: peg_1776

6. 2-Amino-4-hydroxy-6-(D-erythro-1,2,3-trihydroxypropyl)-7,8- (rxn02504), EC 4.1.2.25
   Dihydroneopterin <=> Glycolaldehyde + 6-hydroxymethyl dihydropterin  (cytosol)
   Genes: peg_1932

7. ATP:2-amino-4-hydroxy-6-hydroxymethyl-7,8-dihydropteridine (rxn02503), EC 2.7.6.3
   6-hydroxymethyl dihydropterin + ATP <=> AMP + 2-Amino-4-hydroxy-6-hydroxymethyl-7-8-dihydropteridinediphosphate  (cytosol)
   Genes: peg_490

8. 2-Amino-4-hydroxy-6-hydroxymethyl-7,8-dihydropteridine- (rxn02201), EC 2.5.1.15
   2-Amino-4-hydroxy-6-hydroxymethyl-7-8-dihydropteridinediphosphate + ABEE => PPi + Dihydropteroate  (cytosol)
   Genes: peg_1844

9. 7,8-dihydropteroate:L-glutamate ligase (ADP-forming) (rxn01603), EC 6.3.2.12, 6.3.2.17
   Dihydropteroate + L-Glutamate + ATP => H+ + Phosphate + ADP + Dihydrofolate  (cytosol)
   Genes: peg_1078

10. 2-Amino-4-hydroxy-6-hydroxymethyl-7,8-dihydropteridine:4- (rxn02200), EC 2.5.1.15
   6-hydroxymethyl dihydropterin + ABEE <=> Dihydropteroate + H2O  (cytosol)
   Genes: peg_1844

11. chorismate:L-glutamine aminotransferase (rxn01257), EC 2.6.1.85
   Chorismate + L-Glutamine <=> ADC + L-Glutamate  (cytosol)
   Genes: peg_609 or peg_697 or peg_610

12. Tetrahydrofolate:L-glutamate gamma-ligase (ADP-forming) (rxn00689), EC 6.3.2.17
   L-Glutamate + Tetrahydrofolate + ATP => THF-L-glutamate + H+ + Phosphate + ADP  (cytosol)
   Genes: peg_1078

13. 4-amino-4-deoxychorismate pyruvate-lyase (rxn03841), EC 4.1.3.38
   ADC => H+ + ABEE + Pyruvate  (cytosol)
   Genes: peg_839 or peg_611

Genes: peg_422, peg_839, peg_611, peg_490, peg_1932, peg_1078, peg_609, peg_697, peg_610, peg_1844, peg_1776